Alanine, aspartate and glutamate metabolism in Homo sapiens
Subsystem of blankName (saracardoso/Metabolic_Models), a genome-scale metabolic model of Homo sapiens. It holds 37 reactions and 37 genes.

1. MAR03822, EC 1.5.1.12
   1-pyrroline-5-carboxylate + 2 H2O + NAD+ => glutamate + H+ + NADH  (mitochondria)
   Genes: ALDH4A1 Closed in the default model.

2. MAR03802, EC 1.4.1.3
   AKG + 2 H+ + NADH + NH3 <=> glutamate + H2O + NAD+  (mitochondria)
   Genes: GLUD1 or GLUD2
   Evidence: PMID 11254391, 3377777

3. MAR03827, EC 2.6.1.1
   AKG + aspartate <=> glutamate + OAA  (mitochondria)
   Genes: GOT2
   Evidence: PMID 3207426, 7499788, 7719646

4. MAR04109, EC 2.6.1.2
   AKG + alanine <=> glutamate + pyruvate  (mitochondria)
   Genes: GPT2
   Evidence: PMID 15663181, 2088925, 454616

5. MAR04693, EC 2.6.1.19
   4-aminobutyrate + AKG <=> glutamate + succinate semialdehyde  (mitochondria)
   Genes: ABAT

6. MAR04287, EC 1.2.1.16
   H2O + NADP+ + succinate semialdehyde => 2 H+ + NADPH + succinate  (mitochondria)
   Genes: LDHA
   Evidence: PMID 4066712, 7814412

7. MAR04285, EC 1.2.1.24, 1.2.1.16
   H2O + NAD+ + succinate semialdehyde => 2 H+ + NADH + succinate  (mitochondria)
   Genes: ALDH5A1 or KIAA0319
   Evidence: PMID 3190233, 656447, 7616245, 7814412 Closed in the default model.

8. Formation of 4-Hydroxy-Butyrate, EC 2.3.1.9
   H+ + NADH + succinate semialdehyde => NAD+ + 4-Hydroxy-Butyrate  (mitochondria)
   Evidence: PMID 9553943, 3126356

9. MAR04197, EC 2.6.1.15, 2.6.1.63
   glutamine + pyruvate => 2-oxoglutaramate + alanine  (mitochondria)
   Genes: AADAT or KYAT3
   Evidence: PMID 12850267, 1296212, 3003500, 4762917, 4797019, 4822504, 5059882 Closed in the default model.

10. MAR04115, EC 3.5.1.3
   2-oxoglutaramate + H2O => AKG + H+ + NH3  (mitochondria)
   Genes: NIT2
   Evidence: PMID 3003502, 319948, 4436326, 5114531, 894284 Closed in the default model.

11. MAR03804, EC 1.4.1.3
   AKG + 2 H+ + NADPH + NH3 => glutamate + H2O + NADP+  (mitochondria)
   Genes: GLUD1 or GLUD2
   Evidence: PMID 11254391, 3377777 Closed in the default model.

12. MAR03865, EC 2.6.1.1, 2.6.1.7
   3-sulfinoalanine + AKG + H+ => 3-sulfinylpyruvic acid + glutamate  (mitochondria)
   Genes: GOT2 Closed in the default model.

13. MAR06780, EC 2.6.1.5, 2.6.1.57, 2.6.1.1
   AKG + tyrosine => 4-hydroxyphenylpyruvate + glutamate  (mitochondria)
   Genes: GOT2 or TAT Closed in the default model.

14. MAR03862, EC 3.4.19.5
   asparagine + H2O => aspartate + H+ + NH3  (mitochondria)
   Genes: ASRGL1 or ASPG

15. MAR08626
   acetyl-CoA + aspartate => CoA + H+ + N-acetyl-L-aspartate  (mitochondria)
   Genes: ASPNAT Closed in the default model.

16. MAR03870, EC 1.8.1.7
   GSSG + H+ + NADPH => 2 GSH + NADP+  (mitochondria)
   Genes: GSR
   Evidence: PMID 10708558, 10781871, 1154381, 12821209, 237922, 3003504, 31912, 4380255, 6170346, 8981046, 9621574

17. MAR03873, EC 6.3.4.16
   2 ATP + CO2 + H2O + NH3 => 2 ADP + carbamoyl-phosphate + 2 H+ + Pi  (mitochondria)
   Genes: CPS1
   Evidence: PMID 15897806, 175068, 2893372, 3886433, 4347313, 7248316 Closed in the default model.

18. MAR08654, EC 6.3.4.16
   2 ATP + HCO3- + NH3 => 2 ADP + carbamoyl-phosphate + H+ + Pi  (mitochondria)
   Genes: CPS1 Closed in the default model.

19. MAR03892, EC 3.5.1.2, 3.5.1.38
   glutamine + H2O => glutamate + H+ + NH3  (mitochondria)
   Genes: GLS
   Evidence: PMID 11015561, 11130979, 17267261, 6704422

20. MAR04118, EC 1.8.1.7
   GSSG + H+ + NADPH => 2 GSH + NADP+  (cytosol)
   Genes: GSR
   Evidence: PMID 10708558, 10781871, 1154381, 12821209, 237922, 3003504, 31912, 4380255, 6170346, 8981046, 9621574

21. MAR06969, EC 3.5.1.15
   H2O + N-acetyl-L-asparagine => acetate + asparagine  (cytosol)
   Genes: ASPA or ACY3
   Evidence: PMID 10837925, 8252036 Closed in the default model.

22. MAR04172, EC 3.5.1.1, 3.5.1.38
   asparagine + H2O => aspartate + H+ + NH3  (cytosol)
   Genes: ASRGL1 or ASPG
   Evidence: PMID 4311065, 4894450

23. MAR03811, EC 6.3.4.5
   aspartate + ATP + citrulline => AMP + argininosuccinate + H+ + PPi  (cytosol)
   Genes: ASS1
   Evidence: PMID 12055339, 518841, 6194510, 650761, 652976, 7776957

24. MAR03813, EC 4.3.2.1
   arginine + fumarate <=> argininosuccinate  (cytosol)
   Genes: ASL or CRCP
   Evidence: PMID 11092456, 12055339

25. MAR03829, EC 2.6.1.1
   AKG + aspartate <=> glutamate + OAA  (cytosol)
   Genes: GOT1 or GOT1L1
   Evidence: PMID 3207426, 7499788, 7719646

26. MAR03890, EC 6.3.1.2
   ATP + glutamate + NH3 => ADP + glutamine + Pi  (cytosol)
   Genes: GLUL or LGSN
   Evidence: PMID 11080211, 1356223, 14583610, 16213501, 7595668, 8838581, 9053810 Closed in the default model.

27. MAR09802, EC 3.5.1.2, 3.5.1.38
   glutamine + H2O => glutamate + H+ + NH3  (cytosol)
   Genes: GLS2
   Evidence: PMID 11015561, 11130979, 17267261, 6704422 Closed in the default model.

28. MAR04690, EC 4.1.1.15
   glutamate + H+ => 4-aminobutyrate + CO2  (cytosol)
   Genes: GAD1 or GAD2 Closed in the default model.

29. MAR06970, EC 2.6.1.2
   (S)-2-aminobutanoate + AKG <=> 2-oxobutyrate + glutamate  (cytosol)
   Genes: GPT
   Evidence: PMID 6820415

30. MAR03903, EC 6.3.5.4
   aspartate + ATP + glutamine + H2O => AMP + asparagine + glutamate + H+ + PPi  (cytosol)
   Genes: ASNS
   Evidence: PMID 4216348

31. MAR04196, EC 2.6.1.15, 2.6.1.63
   glutamine + pyruvate => 2-oxoglutaramate + alanine  (cytosol)
   Genes: KYAT1
   Evidence: PMID 12850267, 1296212, 3003500, 4762917, 4797019, 4822504, 5059882 Closed in the default model.

32. MAR04114, EC 3.5.1.3
   2-oxoglutaramate + H2O => AKG + H+ + NH3  (cytosol)
   Genes: NIT2
   Evidence: PMID 3003502, 319948, 4436326, 5114531, 894284 Closed in the default model.

33. MAR03899, EC 2.6.1.2
   AKG + alanine => glutamate + pyruvate  (cytosol)
   Genes: GPT
   Evidence: PMID 15663181, 2088925, 454616 Closed in the default model.

34. MAR03831, EC 4.3.1.1
   aspartate => fumarate + H+ + NH3  (cytosol)
   Genes: FH

35. MAR07641, EC 1.4.3.1
   D-aspartate + H2O + O2 => H+ + H2O2 + NH3 + OAA  (peroxisome)
   Genes: DDO

36. MAR07642
   D-alanine => alanine  (cytosol)
   Genes: PLPBP Closed in the default model.

37. MAR08628, EC 3.5.1.15
   H2O + N-acetyl-L-aspartate => acetate + aspartate  (cytosol)
   Genes: ASPA or ACY3 Closed in the default model.